One subsystem of AGORA2 Ruminococcaceae nov ERR2221184, a genome-scale metabolic model of Ruminococcaceae nov ERR2221184, version 2.01: 4 reactions and 3 genes.

- Dimethylallyl diphosphate + Isopentenyl diphosphate => Geranyl diphosphate + Diphosphate in the cytosol. Dimethylallyltranstransferase (EC 2.5.1.1), encoded by ERR2221184.contigs.RAST.CDS.2989 and unknown genes. Rhea 22411; KEGG R01658; MetaNetX MNXR97512.
- Geranyl diphosphate + Isopentenyl diphosphate => Farnesyl diphosphate + Diphosphate in the cytosol. Geranyltranstransferase (EC 2.5.1.10), encoded by ERR2221184.contigs.RAST.CDS.2989 and unknown genes. Rhea 19364; KEGG R02003; MetaNetX MNXR99634.
- Farnesyl diphosphate + Isopentenyl diphosphate => 2-trans,6-trans,10-trans-geranylgeranyl diphosphate(3-) + Diphosphate in the cytosol. Farnesyltranstransferase (EC 2.5.1.29), encoded by ERR2221184.contigs.RAST.CDS.1250. MetaNetX MNXR55435.
- Farnesyl diphosphate + Isopentenyl diphosphate => Diphosphate + trans,trans,cis-Geranylgeranyl diphosphate in the cytosol. Farnesyltranstransferase (Trans, Trans, Cis-Geranylgeranyl Diphosphate-Generating) (EC 2.5.1.-), encoded by ERR2221184.contigs.RAST.CDS.2801. MetaNetX MNXR99666.

Genes: ERR2221184.contigs.RAST.CDS.2989, ERR2221184.contigs.RAST.CDS.1250, ERR2221184.contigs.RAST.CDS.2801

Subsystem: Cholesterol metabolism